Cardiolipin Biosynthesis CL(18:2(9Z,12Z)/22:6(4Z,7Z,10Z,13Z,16Z,19Z)/22:5(7Z,10Z,13Z,16Z,19Z)/22:5(7Z,10Z,13Z,16Z,19Z)) (SMP0095020, PW096041)

Organism: Rattus norvegicus
Category: Metabolite Pathway / Metabolic

Summary
Cardiolipin (CL) is an important component of the inner mitochondrial membrane where it constitutes about 20% of the total lipid composition. It is essential for the optimal function of numerous enzymes that are involved in mitochondrial energy metabolism (Wikipedia). Cardiolipin biosynthesis occurs mainly in the mitochondria, but there also exists an alternative synthesis route for CDP-diacylglycerol that takes place in the endoplasmic reticulum. This second route may supplement this pathway. All membrane-localized enzymes are coloured dark green in the image. First, dihydroxyacetone phosphate (or glycerone phosphate) from glycolysis is used by the cytosolic enzyme glycerol-3-phosphate dehydrogenase [NAD(+)] to synthesize sn-glycerol 3-phosphate. Second, the mitochondrial outer membrane enzyme glycerol-3-phosphate acyltransferase esterifies an acyl-group to the sn-1 position of sn-glycerol 3-phosphate to form 1-acyl-sn-glycerol 3-phosphate (lysophosphatidic acid or LPA). Third, the enzyme 1-acyl-sn-glycerol-3-phosphate acyltransferase converts LPA into phosphatidic acid (PA or 1,2-diacyl-sn-glycerol 3-phosphate) by esterifying an acyl-group to the sn-2 position of the glycerol backbone. PA is then transferred to the inner mitochondrial membrane to continue cardiolipin synthesis. Fourth, magnesium-dependent phosphatidate cytidylyltransferase catalyzes the conversion of PA into CDP-diacylglycerol. Fifth, CDP-diacylglycerol--glycerol-3-phosphate 3-phosphatidyltransferase synthesizes phosphatidylglycerophosphate (PGP). Sixth, phosphatidylglycerophosphatase and protein-tyrosine phosphatase dephosphorylates PGP to form phosphatidylglycerol (PG). Last, cardiolipin synthase catalyzes the synthesis of cardiolipin by transferring a phosphatidyl group from a second CDP-diacylglycerol to PG. It requires a divalent metal cation cofactor.

Steps
1. NADH + Dihydroxyacetone phosphate + Hydrogen Ion => NAD + Glycerol 3-phosphate; enzyme: Glycerol-3-phosphate dehydrogenase [NAD(+)], cytoplasmic (Gpd1l)
2. Linoleoyl-CoA + Glycerol 3-phosphate => Coenzyme A + LPA(18:2(9Z,12Z)/0:0); enzyme: Glycerol-3-phosphate acyltransferase 2, mitochondrial (Gpat2)
3. Docosahexaenoyl-CoA + LPA(18:2(9Z,12Z)/0:0) => Coenzyme A + PA(18:2(9Z,12Z)/22:6(4Z,7Z,10Z,13Z,16Z,19Z)); enzyme: 1-acylglycerol-3-phosphate O-acyltransferase 1
4. Transport: PA(18:2(9Z,12Z)/22:6(4Z,7Z,10Z,13Z,16Z,19Z)) [Mitochondrial Outer Membrane] => PA(18:2(9Z,12Z)/22:6(4Z,7Z,10Z,13Z,16Z,19Z)) [Mitochondrial Inner Membrane]
5. Cytidine triphosphate + PA(18:2(9Z,12Z)/22:6(4Z,7Z,10Z,13Z,16Z,19Z)) => CDP-DG(18:2(9Z,12Z)/22:6(4Z,7Z,10Z,13Z,16Z,19Z)) + Pyrophosphate; enzyme: Phosphatidate cytidylyltransferase (Cds2); EC 2.7.7.41
6. CDP-DG(18:2(9Z,12Z)/22:6(4Z,7Z,10Z,13Z,16Z,19Z)) + Glycerol 3-phosphate => Cytidine monophosphate + PGP(18:2(9Z,12Z)/22:6(4Z,7Z,10Z,13Z,16Z,19Z)); enzyme: CDP-diacylglycerol--glycerol-3-phosphate 3-phosphatidyltransferase (Pgs1); EC 2.7.8.5
7. Water + PGP(18:2(9Z,12Z)/22:6(4Z,7Z,10Z,13Z,16Z,19Z)) => PG(18:2(9Z,12Z)/22:6(4Z,7Z,10Z,13Z,16Z,19Z)) + Phosphate; enzyme: Phosphatidylglycerophosphatase and protein-tyrosine phosphatase 1 (Ptpmt1)
8. PG(18:2(9Z,12Z)/22:6(4Z,7Z,10Z,13Z,16Z,19Z)) + CDP-DG(22:5(7Z,10Z,13Z,16Z,19Z)/22:5(7Z,10Z,13Z,16Z,19Z)) => Cytidine monophosphate + CL(18:2(9Z,12Z)/22:6(4Z,7Z,10Z,13Z,16Z,19Z)/22:5(7Z,10Z,13Z,16Z,19Z)/22:5(7Z,10Z,13Z,16Z,19Z)); enzyme: Cardiolipin synthase (CMP-forming) (Crls1)

Linked pathways
Glycolysis via Dihydroxyacetone phosphate

Proteins
Phosphatidate cytidylyltransferase (Cds2, G3V8W2); Phosphatidylglycerophosphatase and protein-tyrosine phosphatase 1 (Ptpmt1, G3V7B6); CDP-diacylglycerol--glycerol-3-phosphate 3-phosphatidyltransferase (Pgs1, D4A5W8); Cardiolipin synthase (CMP-forming) (Crls1, Q5U2V5); Glycerol-3-phosphate dehydrogenase [NAD(+)] (Gpd1l, D3ZAP9); Glycerol-3-phosphate acyltransferase 2, mitochondrial (Gpat2, D3ZI76); 1-acylglycerol-3-phosphate O-acyltransferase 1

Metabolites
CDP-DG(18:2(9Z,12Z)/22:6(4Z,7Z,10Z,13Z,16Z,19Z)); CDP-DG(22:5(7Z,10Z,13Z,16Z,19Z)/22:5(7Z,10Z,13Z,16Z,19Z)); CL(18:2(9Z,12Z)/22:6(4Z,7Z,10Z,13Z,16Z,19Z)/22:5(7Z,10Z,13Z,16Z,19Z)/22:5(7Z,10Z,13Z,16Z,19Z)); Coenzyme A; Cytidine monophosphate; Cytidine triphosphate; Dihydroxyacetone phosphate; Docosahexaenoyl-CoA; Glycerol 3-phosphate; Hydrogen Ion; LPA(18:2(9Z,12Z)/0:0); Linoleoyl-CoA; NAD; NADH; PA(18:2(9Z,12Z)/22:6(4Z,7Z,10Z,13Z,16Z,19Z)); PG(18:2(9Z,12Z)/22:6(4Z,7Z,10Z,13Z,16Z,19Z)); PGP(18:2(9Z,12Z)/22:6(4Z,7Z,10Z,13Z,16Z,19Z)); Phosphate; Pyrophosphate; Water

References
PMID 15057822, PMID 22673903, PMID 15489334, PMID 15632090